BC07_57 (blhansen/GEM_method_review), a genome-scale metabolic model of an organism or community that the file does not name: subsystems with one or two reactions
The model file names no subsystems; reactions are grouped by the subsystem or pathway that their identifiers have in BiGG, VMH, KEGG or MetaCyc, so a group may be only a fragment of its pathway.

Propanoate metabolism
1. 2-Hydroxybutyrate:NAD+ oxidoreductase, EC 1.1.1.27
   2-hydroxybutyric acid + NAD(1-) <=> 2-oxobutanoate + H+ + NADH(2-)  (cytoplasm)
   Genes: HGNC:21481 or HGNC:28335 or HGNC:30866 or (HGNC:6535 and HGNC:6541) or HGNC:6535 or HGNC:6541 or HGNC:6544

Membrane Lipid Metabolism
1. acetyl-CoA carboxylase, EC 6.4.1.2
   acetyl-CoA(4-) + ATP(4-) + hydrogencarbonate => ADP(3-) + H+ + malonyl-CoA(5-) + phosphate  (cytoplasm)
   Genes: HGNC:84 or HGNC:84 or (HGNC:84 and HGNC:85) or (HGNC:84 and HGNC:85) or HGNC:84 or (HGNC:85 and HGNC:84) or (HGNC:84 and HGNC:85) or HGNC:84 or (HGNC:84 and HGNC:85) or HGNC:84

Murein Recycling
1. N-acetylglucosamine kinase, EC 2.7.1.59
   aldehydo-N-acetyl-D-glucosamine + ATP(4-) => N-acetyl-D-glucosamine 6-phosphate(2-) + ADP(3-) + H+  (cytoplasm)
   Genes: HGNC:17174

Aminosugars metabolism
1. phosphoacetylglucosamine mutase, EC 5.4.2.3
   N-acetyl-D-glucosamine 6-phosphate(2-) <=> 2-acetamido-2-deoxy-D-glucopyranose 1-phosphate  (cytoplasm)
   Genes: HGNC:8907

Bile Acid Biosynthesis
1. aldo-keto reductase family 1, member C4 (chlordecone reductase; 3-alpha hydroxysteroid dehydrogenase, type I; dihydrodiol dehydrogenase 4), EC 1.1.1.50
   H+ + NADH(2-) + 7alpha-hydroxy-5beta-cholestan-3-one => NAD(1-) + 5beta-cholestane-3alpha,7alpha-diol  (cytoplasm)
   Genes: HGNC:387
2. 5-beta-cholestane-3-alpha,7-alpha,12-alpha-triol 27-hydroxylase
   NADP(3-) + 5beta-cholestane-3alpha,7alpha,12alpha,26-tetrol => H+ + NADPH(4-) + 3alpha,7alpha,12alpha-trihydroxy-5beta-cholestan-26-al  (mitochondrion)
   Genes: HGNC:2605

Methylglyoxal Metabolism
1. aldose reductase (methylglyoxal), EC 1.1.1, 1.1.1.-
   H+ + methylglyoxal + NADPH(4-) => hydroxyacetone + NADP(3-)  (cytoplasm)
   Genes: HGNC:380 or HGNC:381 or HGNC:389

Pentose and glucuronate interconversions
1. arabinose reductase, EC 1.1.1.2, 1.1.1.21
   L-arabinose + H+ + NADPH(4-) => L-arabinitol + NADP(3-)  (cytoplasm)
   Genes: HGNC:380 or HGNC:381 or HGNC:389
2. gulonate dehydrogenase, endoplasmic reticulum, EC 1.1.1.19, 1.1.1.2
   D-glucuronate + H+ + NADPH(4-) <=> L-gulonate + NADP(3-)  (endoplasmic reticulum)

R Group Synthesis
1. R group artificial flux (C16:1)
   FADH2(2-) [mitochondrion] + 4 H+ [mitochondrion] + (E)-hexadec-2-enoyl-CoA(4-) [cytoplasm] => fatty acyl-CoA [cytoplasm] + FAD [mitochondrion]
2. R group to palmitate conversion
   fatty acyl-CoA <=> 4 H+ + palmitoyl-CoA(4-)  (cytoplasm)

Alanine and Aspartate Metabolism
1. L-asparaginase (mitochondrial), EC 3.5.1.1, 3.5.1.38, 3.5.5.4
   L-asparagine + H2O => L-aspartate(1-) + ammonium  (mitochondrion)
   Genes: HGNC:16448
2. aspartate transaminase, EC 2.6.1.1
   2-oxoglutarate(2-) + L-aspartate(1-) <=> L-glutamate(1-) + oxaloacetate(2-)  (mitochondrion)
   Genes: HGNC:4433

Tyrosine, Tryptophan, and Phenylalanine Metabolism
1. catalase A, peroxisomal, EC 1.11.1.21, 1.11.1.6
   2 hydrogen peroxide => 2 H2O + dioxygen  (peroxisome)
   Genes: HGNC:1516

Nucleotide Metabolism
1. CTP synthase (NH3), EC 6.3.4.2
   ATP(4-) + ammonium + UTP(4-) => ADP(3-) + CTP(4-) + 2 H+ + phosphate  (cytoplasm)
   Genes: HGNC:2519 or HGNC:2520

Pyrimidine metabolism
1. dCMP deaminase, EC 3.5.4.12
   dCMP(2-) + H2O + H+ => dUMP(2-) + ammonium  (cytoplasm)
   Genes: HGNC:2710

Polyprenyl Metabolism
1. decaprenyl synthase, EC 2.5.1.91
   2-trans,6-trans-farnesyl diphosphate(3-) + 7 isopentenyl diphosphate(3-) => all trans Decaprenyl diphosphate + 7 diphosphate(3-)  (cytoplasm)

Pyrimidine catabolism
1. dihydrothymin dehydrogenase (NADP), EC 1.3.1.2
   5,6-dihydrothymine + NADP(3-) <=> H+ + NADPH(4-) + thymine  (cytoplasm)
   Genes: HGNC:3012
2. 5,6-Dihydrothymine:NAD+ oxidoreductase Pyrimidine metabolism EC:1.3.1.1
   H+ + NADH(2-) + thymine => 5,6-dihydrothymine + NAD(1-)  (cytoplasm)

Heme Biosynthesis
1. Fe(III) reduction (ascorbate)
   L-ascorbate + 2 iron(3+) => dehydroascorbide(1-) + 2 iron(2+) + 2 H+  (extracellular space)
   Genes: HGNC:20797

Proline Metabolism
1. L-glutamate 5-semialdehyde dehydratase, reversible, mitochondrial
   L-glutamic 5-semialdehyde => 1-pyrroline-5-carboxylate + H2O + H+  (mitochondrion)

Galactose metabolism
1. D-Galactose:NADP+ 1-oxidoreductase, EC 1.1.1.21
   D-galactose + H+ + NADPH(4-) <=> galactitol + NADP(3-)  (cytoplasm)
   Genes: HGNC:380 or HGNC:381
2. UTP-glucose-1-phosphate uridylyltransferase
   alpha-D-glucose 1-phosphate(2-) + H+ + UTP(4-) <=> diphosphate(3-) + UDP-D-glucose(2-)  (cytoplasm)
   Genes: HGNC:12527 or HGNC:12527

Glycine and Serine Metabolism
1. glycine hydroxymethyltransferase, reversible, EC 2.1.2.1
   L-serine + (6S)-5,6,7,8-tetrahydrofolate(2-) <=> glycine + H2O + (6R)-5,10-methylenetetrahydrofolate(2-)  (cytoplasm)
   Genes: HGNC:10850
2. glycerate kinase, EC 2.7.1.165, 2.7.1.31
   ATP(4-) + D-glycerate => 2-phosphonato-D-glycerate(3-) + ADP(3-) + H+  (cytoplasm)

Glutathione metabolism
1. glutathione peroxidase
   2 glutathionate(1-) + hydrogen peroxide => glutathione disulfide(2-) + 2 H2O  (cytoplasm)
   Genes: HGNC:4553 or HGNC:4554 or HGNC:4556 or HGNC:9352 or HGNC:9353
2. glutathione peroxidase, mitochondria, EC 1.11.1.9
   2 glutathionate(1-) + hydrogen peroxide => glutathione disulfide(2-) + 2 H2O  (mitochondrion)
   Genes: HGNC:4553 or HGNC:4556 or HGNC:9354

Nitrogen metabolism
1. carboxylic acid dissociation
   CO2 + H2O <=> H+ + hydrogencarbonate  (cytoplasm)
   Genes: HGNC:1368 or HGNC:1371 or HGNC:1372 or HGNC:1373 or HGNC:1374 or HGNC:1375 or HGNC:1380 or HGNC:1381 or HGNC:1383 or HGNC:14914

CoA Catabolism
1. lysosomal acid phosphorylase (CoA)
   coenzyme A(4-) + H2O => 3'-dephospho-CoA(2-) + phosphate  (lysosome)
   Genes: HGNC:123 or HGNC:124 or HGNC:125 or HGNC:29609
2. phosphatase (pan4p), EC 3.1.3.-
   H2O + pantetheine 4'-phosphate(2-) => phosphate + pantetheine  (cytoplasm)

Anaplerotic Reactions
1. malic enzyme (NADP), EC 1.1.1.40
   (S)-malate(2-) + NADP(3-) => CO2 + NADPH(4-) + pyruvate  (cytoplasm)
   Genes: HGNC:6983

NAD Metabolism
1. NMN synthetase, EC 2.4.2.12
   H+ + nicotinamide + 5-O-phosphonato-alpha-D-ribofuranosyl diphosphate(5-) => NMN(-) + diphosphate(3-)  (cytoplasm)
   Genes: HGNC:30092

Valine, leucine, and isoleucine metabolism
1. 3-oxoacid CoA-transferase, EC 2.8.3.5
   acetoacetate + succinyl-CoA(5-) => acetoacetyl-CoA(4-) + succinate(2-)  (mitochondrion)
   Genes: HGNC:18606 or HGNC:8527

Inositol phosphate metabolism
1. phosphatidylinositol-4,5-bisphosphate 5-phosphatase, nuclear
   H2O + 1-phosphatidyl-1D-myo-inositol 4,5-bisphosphate => 5 H+ + 1-phosphatidyl-1D-myo-inositol 4-phosphate(3-) + phosphate  (nucleus)

Redox Metabolism
1. Peroxidase (multiple substrates), EC 1.11.1.21, 1.11.1.6, 1.11.1.7
   hydrogen peroxide + methanol => formaldehyde + 2 H2O  (cytoplasm)
   Genes: HGNC:16753 or HGNC:3423

Purine catabolism
1. Pyrophosphate phosphohydrolase EC:3.6.1.1
   H2O + diphosphate(3-) => H+ + 2 phosphate  (peroxisome)
   Genes: HGNC:28883 or HGNC:30042 or HGNC:9226
2. Facilitated diffusion
   ATP(4-) [cytoplasm] + phosphate [mitochondrion] => ATP(4-) [mitochondrion] + phosphate [cytoplasm]

UREA CYCLE
1. L-Glutamate 5-semialdehyde:NAD+ oxidoreductase Arginine and proline metabolism EC:1.5.1.12, EC 1.2.1.88
   L-glutamic 5-semialdehyde + H2O + NAD(1-) <=> L-glutamate(1-) + 2 H+ + NADH(2-)  (mitochondrion)
   Genes: HGNC:406

COA SYNTHESIS
1. ATP:pantothenate 4-phosphotransferase Pantothenate and CoA biosynthesis EC:2.7.1.33, EC 2.7.1.34
   ATP(4-) + pantetheine => ADP(3-) + H+ + pantetheine 4'-phosphate(2-)  (mitochondrion)
   Genes: HGNC:15894 or HGNC:19365 or HGNC:19366 or HGNC:8598
2. Dephospho-CoA nucleotidohydrolase Pantothenate and CoA biosynthesis EC:3.6.1.9
   3'-dephospho-CoA(2-) + H2O <=> AMP(2-) + 2 H+ + pantetheine 4'-phosphate(2-)  (cytoplasm)
   Genes: HGNC:3356 or HGNC:3358

Pyrimidine synthesis
1. RE1530
   dGTP + 2'-deoxyuridine <=> dGDP(2-) + dUMP(2-) + H+  (cytoplasm)
2. RE2954
   dTDP(3-) + H+ + phosphoenolpyruvate <=> dTTP(4-) + pyruvate  (cytoplasm)
   Genes: HGNC:9021

Glycosphingolipid metabolism
1. RE2677
   N-acylsphingosine + UDP-D-galactose(2-) => N-acyl-beta-D-galactosylsphingosine + H+ + UDP(3-)  (Golgi apparatus)

Arachidonic acid metabolism
1. RE3521
   (5Z,9E,14Z)-(8xi,11R,12S)-11,12-epoxy-8-hydroxyicosa-5,9,14-trienoate + glutathionate(1-) <=> hepoxilin A3-C  (endoplasmic reticulum)
   Genes: HGNC:7061 or HGNC:7063 or HGNC:7064

Purine synthesis
1. adenosine kinase
   adenosine + GTP(4-) => AMP(2-) + GDP(3-) + H+  (cytoplasm)
2. adenosine kinase
   adenosine + dGTP => AMP(2-) + dGDP(2-) + H+  (cytoplasm)

Transport, Glycosomal
1. Phosphate transporter, peroxisome
   phosphate [cytoplasm] <=> phosphate [peroxisome]

D-Alanine metabolism
1. pyruvate peroxisomal transport via proton symport
   H+ [cytoplasm] + pyruvate [cytoplasm] <=> H+ [peroxisome] + pyruvate [peroxisome]
   Genes: HGNC:10922 or HGNC:10928

Secondary transporters
1. Major Facilitator(MFS) TCDB:2.A.18.6.3
   L-aspartate(1-) [extracellular space] + sodium(1+) [extracellular space] => L-aspartate(1-) [cytoplasm] + sodium(1+) [cytoplasm]
2. Major Facilitator(MFS) TCDB:2.A.1.14.6
   sodium(1+) [extracellular space] + phosphate [extracellular space] => sodium(1+) [cytoplasm] + phosphate [cytoplasm]
   Genes: HGNC:10929